Glycine, serine, and threonine metabolism in Saccharomyces cerevisiae S288C
Subsystem of iFF708 (Sophlechim/Modelagem-in-silico-de-plataformas-microbianas-em-escala-gen-mica), a genome-scale metabolic model of Saccharomyces cerevisiae S288C. It holds 23 reactions and 19 genes.

1. Aspartokinase (HOM3), EC 2.7.2.4
   L-aspartate_C4H7NO4 + ATP_C10H16N5O13P3 -> 4-phospho-L-aspartate_C4H8NO7P + ADP_C10H15N5O10P2  (cytosol)
   Genes: HOM3

2. Aspartate-semialdehyde dehydrogenase (HOM2), EC 1.2.1.11
   NADPH_C21H30N7O17P3 + 4-phospho-L-aspartate_C4H8NO7P -> NADP(+)_C21H28N7O17P3 + phosphate_H3O4P + L-aspartate 4-semialdehyde_C4H7NO3  (cytosol)
   Genes: HOM2

3. Homoserine dehydrogenase (HOM6_1), EC 1.1.1.3
   NADH_C21H29N7O14P2 + L-aspartate 4-semialdehyde_C4H7NO3 -> NAD(+)_C21H27N7O14P2 + L-homoserine_C4H9NO3  (cytosol)
   Genes: HOM6

4. Homoserine kinase (THR1), EC 2.7.1.39
   ATP_C10H16N5O13P3 + L-homoserine_C4H9NO3 -> O-phospho-L-homoserine_C4H10NO6P + ADP_C10H15N5O10P2  (cytosol)
   Genes: THR1

5. Threonine synthase (THR4_1), EC 4.2.3.1
   O-phospho-L-homoserine_C4H10NO6P -> phosphate_H3O4P + L-threonine_C4H9NO3  (cytosol)
   Genes: THR4

6. Threonine dehydrogenase (U46_), EC 1.1.1.103
   NAD(+)_C21H27N7O14P2 + L-threonine_C4H9NO3 -> NADH_C21H29N7O14P2 + glycine_C2H5NO2 + acetate_C2H4O2  (cytosol)

7. Alanine--glyoxylate aminotransferase 1 (AGX1), EC 2.6.1.44
   L-alanine_C3H7NO2 + glyoxylate_C2H2O3 <-> pyruvate_C3H4O3 + glycine_C2H5NO2  (cytosol)
   Genes: AGX1

8. Aminomethyltransferase, mitochondrial (GCV1_2), EC 2.1.2.10
   NAD(+)_C21H27N7O14P2 + glycine_C2H5NO2 + tetrahydrofolate_C19H23N7O6 -> 5,10-methylenetetrahydrofolate_C20H23N7O6 + NADH_C21H29N7O14P2 + NH3_H3N + CO2_CO2  (cytosol)
   Genes: GCV1

9. Serine hydroxymethyltransferase, cytosolic (SHM2), EC 2.1.2.1
   L-serine_C3H7NO3 + tetrahydrofolate_C19H23N7O6 <-> 5,10-methylenetetrahydrofolate_C20H23N7O6 + glycine_C2H5NO2  (cytosol)
   Genes: SHM2

10. Low specificity L-threonine aldolase (GLY1), EC 4.1.2.5
   L-threonine_C4H9NO3 -> acetaldehyde_C2H4O + glycine_C2H5NO2  (cytosol)
   Genes: GLY1

11. L-threonine dehydratase (CHA1_1), EC 4.3.1.19
   L-threonine_C4H9NO3 -> 2-oxobutanoate_C4H6O3 + NH3_H3N  (cytosol)
   Genes: CHA1

12. D-3-phosphoglycerate dehydrogenase 1 (SER3), EC 1.1.1.95
   NAD(+)_C21H27N7O14P2 + 3-phospho-D-glycerate_C3H7O7P -> NADH_C21H29N7O14P2 + 3-phosphonooxypyruvate_C3H5O7P  (cytosol)
   Genes: SER3

13. Phosphoserine aminotransferase (SER1_1), EC 2.6.1.52
   L-glutamate_C5H9NO4 + 3-phosphonooxypyruvate_C3H5O7P -> O-phosphoserine_C3H8NO6P + 2-oxoglutarate_C5H6O5  (cytosol)
   Genes: SER1

14. Phosphoserine phosphatase (SER2), EC 3.1.3.3
   O-phosphoserine_C3H8NO6P -> L-serine_C3H7NO3 + phosphate_H3O4P  (cytosol)
   Genes: SER2

15. Cystathionine beta-synthase (CYS4), EC 4.2.1.22
   L-serine_C3H7NO3 + homocysteine_C4H9NO2S -> L-cystathionine_C7H14N2O4S  (cytosol)
   Genes: CYS4

16. L-serine dehydratase (SDL1), EC 4.3.1.17
   L-serine_C3H7NO3 -> pyruvate_C3H4O3 + NH3_H3N  (cytosol)
   Genes: SDL1

17. L-serine dehydratase (CHA1_2), EC 4.3.1.17
   L-serine_C3H7NO3 -> pyruvate_C3H4O3 + NH3_H3N  (cytosol)
   Genes: CHA1

18. D-3-phosphoglycerate dehydrogenase 2 (SER33), EC 1.1.1.95
   NAD(+)_C21H27N7O14P2 + 3-phospho-D-glycerate_C3H7O7P -> NADH_C21H29N7O14P2 + 3-phosphonooxypyruvate_C3H5O7P  (cytosol)
   Genes: SER33

19. Homoserine dehydrogenase (HOM6_2), EC 1.1.1.3
   NADPH_C21H30N7O17P3 + L-aspartate 4-semialdehyde_C4H7NO3 -> NADP(+)_C21H28N7O17P3 + L-homoserine_C4H9NO3  (cytosol)
   Genes: HOM6

20. Threonine dehydratase, mitochondrial (ILV1), EC 4.3.1.19
   L-threonine_C4H9NO3 -> 2-oxobutanoate_C4H6O3 + NH3_H3N  (mitochondrion)
   Genes: ILV1

21. Serine hydroxymethyltransferase, mitochondrial (SHM1), EC 2.1.2.1
   L-serine_C3H7NO3 + tetrahydrofolate_C19H23N7O6 <-> 5,10-methylenetetrahydrofolate_C20H23N7O6 + glycine_C2H5NO2  (mitochondrion)
   Genes: SHM1

22. Glycine dehydrogenase [decarboxylating], mitochondrial (GCV2), EC 1.4.4.2
   lipoamide_C8H15NOS2 + glycine_C2H5NO2 <-> CO2_CO2 + S-aminomethyldihydrolipoylprotein_C9H19N2OS2R  (mitochondrion)
   Genes: GCV2

23. Aminomethyltransferase, mitochondrial (GCV1_1), EC 2.1.2.10
   glycine_C2H5NO2 [mitochondrion] + NAD(+)_C21H27N7O14P2 [mitochondrion] + tetrahydrofolate_C19H23N7O6 [mitochondrion] -> 5,10-methylenetetrahydrofolate_C20H23N7O6 [mitochondrion] + NH3_H3N [cytosol] + NADH_C21H29N7O14P2 [mitochondrion] + CO2_CO2 [cytosol]
   Genes: GCV1